MAGs_co_1157 (ParkinsonLab/ChickenGIT_modeling): L-aspartate biosynthesis
Organism: an organism or community that the file does not name
7 reactions and 3 genes.

- 2-Oxoglutarate + L-Aspartate <=> L-Glutamate + Oxaloacetate in the cytosol. L-Aspartate:2-oxoglutarate aminotransferase (EC 2.6.1.1), encoded by MAGs_co_1157_fna2_97252_98349 or MAGs_co_1157_fna36_5161_4079 or MAGs_co_1157_fna5_56902_57975.
- 2-Oxoglutarate + L-Phenylalanine <=> L-Glutamate + Phenylpyruvate in the cytosol. L-Phenylalanine:2-oxoglutarate aminotransferase (EC 2.6.1.1, 2.6.1.57, 2.6.1.27), encoded by MAGs_co_1157_fna2_97252_98349 or MAGs_co_1157_fna36_5161_4079 or MAGs_co_1157_fna5_56902_57975.
- 2-Oxoglutarate + L-Tyrosine <=> L-Glutamate + p-hydroxyphenylpyruvate in the cytosol. L-Tyrosine:2-oxoglutarate aminotransferase (EC 2.6.1.1), encoded by MAGs_co_1157_fna2_97252_98349 or MAGs_co_1157_fna36_5161_4079 or MAGs_co_1157_fna5_56902_57975.
- 2-Oxoglutarate + L-Cysteine <=> L-Glutamate + Mercaptopyruvate in the cytosol. L-Cysteine:2-oxoglutarate aminotransferase (EC 2.6.1.1), encoded by MAGs_co_1157_fna2_97252_98349 or MAGs_co_1157_fna36_5161_4079 or MAGs_co_1157_fna5_56902_57975.
- 2-Oxoglutarate + L-Cysteate <=> L-Glutamate + 3-Sulfopyruvate in the cytosol. L-Cysteate:2-oxoglutarate aminotransferase (EC 2.6.1.1), encoded by MAGs_co_1157_fna2_97252_98349 or MAGs_co_1157_fna36_5161_4079 or MAGs_co_1157_fna5_56902_57975.
- 2-Oxoglutarate + 3-Sulfinoalanine <=> L-Glutamate + 3-Sulfinopyruvate in the cytosol. 3-Sulfino-L-alanine:2-oxoglutarate aminotransferase (EC 2.6.1.1), encoded by MAGs_co_1157_fna2_97252_98349 or MAGs_co_1157_fna36_5161_4079 or MAGs_co_1157_fna5_56902_57975.
- 2-Oxoglutarate + (2S,4R)-2-amino-4-hydroxypentanedioate <=> L-Glutamate + (2R)-2-hydroxy-4-oxopentanedioate in the cytosol. L-erythro-4-Hydroxyglutamate:2-oxoglutarate aminotransferase (EC 2.6.1.1), encoded by MAGs_co_1157_fna2_97252_98349 or MAGs_co_1157_fna36_5161_4079 or MAGs_co_1157_fna5_56902_57975.